MetaCyc:stachyose degradation in an organism or community that the file does not name
Subsystem of Model Exported from COBRA Toolbox (emilpaulitz/PCM), a genome-scale metabolic model of an organism or community that the file does not name. It holds 10 reactions and 1 gene.

reaction | equation | compartment | EC | gene rule | PMID
R00502: UTP:alpha-D-galactose-1-phosphate uridylyltransferase | Uridine triphosphate + alpha-D-Galactose 1-phosphate + 0.447799 prot_standard -> Diphosphate, Pyrophosphate + UDP-alpha-D-galactose + H+, proton | chloroplast | 2.7.7.10, 2.7.7.64 | - | -
R00502_REV: UTP:alpha-D-galactose-1-phosphate uridylyltransferase (reversible) | Diphosphate, Pyrophosphate + UDP-alpha-D-galactose + H+, proton + 0.447799 prot_standard -> Uridine triphosphate + alpha-D-Galactose 1-phosphate | chloroplast | 2.7.7.10, 2.7.7.64 | - | -
UGPase_h: UDPG pyrophosphorylase | Uridine triphosphate + H+, proton + Glucose 1-phosphate + 0.0364965 prot_G00890 -> Diphosphate, Pyrophosphate + UDP-Glucose | chloroplast | 2.7.7.9 | ATTsu_0_3G51610 | -
UGPase_h_REV: UDPG pyrophosphorylase (reversible) | Diphosphate, Pyrophosphate + UDP-Glucose + 0.0364965 prot_G00890 -> Uridine triphosphate + H+, proton + Glucose 1-phosphate | chloroplast | 2.7.7.9 | ATTsu_0_3G51610 | -
R00955_REV: UDP-glucose:alpha-D-galactose-1-phosphate uridylyltransferase (reversible) | UDP-alpha-D-galactose + 2 H+, proton + Glucose 1-phosphate + 0.447799 prot_standard -> UDP-Glucose + alpha-D-Galactose 1-phosphate | chloroplast | 2.7.7.12 | - | -
R00955: UDP-glucose:alpha-D-galactose-1-phosphate uridylyltransferase | UDP-Glucose + alpha-D-Galactose 1-phosphate + 0.447799 prot_standard -> UDP-alpha-D-galactose + 2 H+, proton + Glucose 1-phosphate | chloroplast | 2.7.7.12 | - | -
UGE_h_REV: UDPG epimerase (reversible) | UDP-alpha-D-galactose + 0.447799 prot_standard -> UDP-Glucose | chloroplast | 5.1.3.2 | - | -
UGE_h: UDPG epimerase | UDP-Glucose + 0.447799 prot_standard -> UDP-alpha-D-galactose | chloroplast | 5.1.3.2 | - | -
R01092: ATP:alpha-D-galactose 1-phosphotransferase | Adenosine 5-triphosphate + H+, proton + alpha-D-Galactose + 0.447799 prot_standard -> Adenosine 5-diphosphate + alpha-D-Galactose 1-phosphate | chloroplast | 2.7.1.6 | - | -
R01092_REV: ATP:alpha-D-galactose 1-phosphotransferase (reversible) | Adenosine 5-diphosphate + alpha-D-Galactose 1-phosphate + 0.447799 prot_standard -> Adenosine 5-triphosphate + H+, proton + alpha-D-Galactose | chloroplast | 2.7.1.6 | - | -